A KEGG organism pathway
Organism: Lactobacillus amylovorus GRL 1112 (Prokaryotes > Bacteria > Bacilli > Lactobacillus)
Genes are placed on KEGG's reference pathway by orthology. The organism may not use every step.

Reactions
* UDP-N-acetyl-alpha-D-glucosamine => UDP-N-acetyl-3-(1-carboxyvinyl)-D-glucosamine. Phosphoenolpyruvate + UDP-N-acetyl-alpha-D-glucosamine <=> UDP-N-acetyl-3-(1-carboxyvinyl)-D-glucosamine + Orthophosphate (R00660, EC 2.5.1.7). Catalysed by UDP-N-acetylglucosamine 1-carboxyvinyltransferase: LA2_01310.
* UDP-N-acetyl-3-(1-carboxyvinyl)-D-glucosamine => UDP-N-acetylmuramate. UDP-N-acetylmuramate + NAD+ <=> UDP-N-acetyl-3-(1-carboxyvinyl)-D-glucosamine + NADH + H+ (R03191, EC 1.3.1.98). Catalysed by UDP-N-acetylmuramate dehydrogenase: murB (LA2_03670).
* UDP-N-acetylmuramate => UDP-N-acetylmuramoyl-L-alanine. ATP + UDP-N-acetylmuramate + L-Alanine <=> ADP + Orthophosphate + UDP-N-acetylmuramoyl-L-alanine (R03193, EC 6.3.2.8). Catalysed by UDP-N-acetylmuramate--alanine ligase: murC (LA2_08870).
* UDP-N-acetylmuramoyl-L-alanine => UDP-N-acetylmuramoyl-L-alanyl-D-glutamate. ATP + UDP-N-acetylmuramoyl-L-alanine + D-Glutamate <=> ADP + Orthophosphate + UDP-N-acetylmuramoyl-L-alanyl-D-glutamate (R02783, EC 6.3.2.9). Catalysed by UDP-N-acetylmuramoylalanine--D-glutamate ligase: murD (LA2_04240).
* UDP-N-acetylmuramoyl-L-alanyl-gamma-D-glutamyl-L-lysine + D-Alanyl-D-alanine => UDPMurNAc(oyl-L-Ala-D-gamma-Glu-L-Lys-D-Ala-D-Ala). ATP + UDP-N-acetylmuramoyl-L-alanyl-gamma-D-glutamyl-L-lysine + D-Alanyl-D-alanine <=> ADP + Orthophosphate + UDPMurNAc(oyl-L-Ala-D-gamma-Glu-L-Lys-D-Ala-D-Ala) (R04573, EC 6.3.2.10). Catalysed by UDP-N-acetylmuramoyl-tripeptide--D-alanyl-D-alanine ligase: LA2_01420.
* UDPMurNAc(oyl-L-Ala-D-gamma-Glu-L-Lys-D-Ala-D-Ala) + di-trans,poly-cis-Undecaprenyl phosphate => MurAc(oyl-L-Ala-D-gamma-Glu-L-Lys-D-Ala-D-Ala)-diphospho-undecaprenol. UDPMurNAc(oyl-L-Ala-D-gamma-Glu-L-Lys-D-Ala-D-Ala) + di-trans,poly-cis-Undecaprenyl phosphate <=> UMP + MurAc(oyl-L-Ala-D-gamma-Glu-L-Lys-D-Ala-D-Ala)-diphospho-undecaprenol (R05629, EC 2.7.8.13). Catalysed by phospho-N-acetylmuramoyl-pentapeptide-transferase: mraY (LA2_04235).
* MurAc(oyl-L-Ala-D-gamma-Glu-L-Lys-D-Ala-D-Ala)-diphospho-undecaprenol => Undecaprenyl-diphospho-N-acetylmuramoyl-(N-acetylglucosamine)-L-alanyl-gamma-D-glutamyl-L-lysyl-D-alanyl-D-alanine. MurAc(oyl-L-Ala-D-gamma-Glu-L-Lys-D-Ala-D-Ala)-diphospho-undecaprenol + UDP-N-acetyl-alpha-D-glucosamine <=> Undecaprenyl-diphospho-N-acetylmuramoyl-(N-acetylglucosamine)-L-alanyl-gamma-D-glutamyl-L-lysyl-D-alanyl-D-alanine + UDP (R05662, EC 2.4.1.227). Catalysed by UDP-N-acetylglucosamine--N-acetylmuramyl-(pentapeptide) pyrophosphoryl-undecaprenol N-acetylglucosamine transferase: murG (LA2_04245).
* Undecaprenyl-diphospho-N-acetylmuramoyl-(N-acetylglucosamine)-L-alanyl-gamma-D-glutamyl-L-lysyl-D-alanyl-D-alanine => Undecaprenyl-diphospho-N-acetylmuramoyl-(N-acetylglucosamine)-L-alanyl-D-isoglutaminyl-L-lysyl-D-alanyl-D-alanine. ATP + Undecaprenyl-diphospho-N-acetylmuramoyl-(N-acetylglucosamine)-L-alanyl-gamma-D-glutamyl-L-lysyl-D-alanyl-D-alanine + Ammonia <=> ADP + Orthophosphate + Undecaprenyl-diphospho-N-acetylmuramoyl-(N-acetylglucosamine)-L-alanyl-D-isoglutaminyl-L-lysyl-D-alanyl-D-alanine (R05030, EC 6.3.5.13). Catalysed by lipid II isoglutaminyl synthase (glutamine-hydrolysing): LA2_10315; lipid II isoglutaminyl synthase (glutamine-hydrolysing): LA2_04000.
* UDP-N-acetylmuramoyl-L-alanyl-D-glutamate => UDP-N-acetylmuramoyl-L-alanyl-gamma-D-glutamyl-meso-2,6-diaminopimelate. ATP + UDP-N-acetylmuramoyl-L-alanyl-D-glutamate + meso-2,6-Diaminoheptanedioate <=> ADP + Orthophosphate + UDP-N-acetylmuramoyl-L-alanyl-gamma-D-glutamyl-meso-2,6-diaminopimelate (R02788, EC 6.3.2.13). Catalysed by UDP-N-acetylmuramoyl-L-alanyl-D-glutamate--2,6-diaminopimelate ligase: murE (LA2_10035).
* UDP-N-acetylmuramoyl-L-alanyl-gamma-D-glutamyl-meso-2,6-diaminopimelate + D-Alanyl-D-alanine => UDP-N-acetylmuramoyl-L-alanyl-D-glutamyl-6-carboxy-L-lysyl-D-alanyl-D-alanine. ATP + UDP-N-acetylmuramoyl-L-alanyl-gamma-D-glutamyl-meso-2,6-diaminopimelate + D-Alanyl-D-alanine <=> ADP + Orthophosphate + UDP-N-acetylmuramoyl-L-alanyl-D-glutamyl-6-carboxy-L-lysyl-D-alanyl-D-alanine (R04617, EC 6.3.2.10). Catalysed by UDP-N-acetylmuramoyl-tripeptide--D-alanyl-D-alanine ligase: LA2_01420.
* UDP-N-acetylmuramoyl-L-alanyl-D-glutamyl-6-carboxy-L-lysyl-D-alanyl-D-alanine + di-trans,poly-cis-Undecaprenyl phosphate => Undecaprenyl-diphospho-N-acetylmuramoyl-L-alanyl-D-glutamyl-meso-2,6-diaminopimeloyl-D-alanyl-D-alanine. UDP-N-acetylmuramoyl-L-alanyl-D-glutamyl-6-carboxy-L-lysyl-D-alanyl-D-alanine + di-trans,poly-cis-Undecaprenyl phosphate <=> UMP + Undecaprenyl-diphospho-N-acetylmuramoyl-L-alanyl-D-glutamyl-meso-2,6-diaminopimeloyl-D-alanyl-D-alanine (R05630, EC 2.7.8.13). Catalysed by phospho-N-acetylmuramoyl-pentapeptide-transferase: mraY.
* Undecaprenyl-diphospho-N-acetylmuramoyl-L-alanyl-D-glutamyl-meso-2,6-diaminopimeloyl-D-alanyl-D-alanine => Undecaprenyl-diphospho-N-acetylmuramoyl-(N-acetylglucosamine)-L-alanyl-D-glutamyl-meso-2,6-diaminopimeloyl-D-alanyl-D-alanine. Undecaprenyl-diphospho-N-acetylmuramoyl-L-alanyl-D-glutamyl-meso-2,6-diaminopimeloyl-D-alanyl-D-alanine + UDP-N-acetyl-alpha-D-glucosamine <=> Undecaprenyl-diphospho-N-acetylmuramoyl-(N-acetylglucosamine)-L-alanyl-D-glutamyl-meso-2,6-diaminopimeloyl-D-alanyl-D-alanine + UDP (R05032, EC 2.4.1.227). Catalysed by UDP-N-acetylglucosamine--N-acetylmuramyl-(pentapeptide) pyrophosphoryl-undecaprenol N-acetylglucosamine transferase: murG.
* UDP-N-acetyl-3-(1-carboxyvinyl)-D-glucosamine => UDP-N-acetylmuramate. UDP-N-acetylmuramate + NADP+ <=> UDP-N-acetyl-3-(1-carboxyvinyl)-D-glucosamine + NADPH + H+ (R03192, EC 1.3.1.98). Catalysed by UDP-N-acetylmuramate dehydrogenase: murB.
* D-Alanine <=> D-Alanyl-D-alanine. ATP + 2 D-Alanine <=> ADP + Orthophosphate + D-Alanyl-D-alanine (R01150, EC 6.3.2.4). Catalysed by D-alanine-D-alanine ligase: ddl (LA2_00770).
* trans,trans-Farnesyl diphosphate => di-trans,poly-cis-Undecaprenyl diphosphate. trans,trans-Farnesyl diphosphate + 8 Isopentenyl diphosphate <=> di-trans,poly-cis-Undecaprenyl diphosphate + 8 Diphosphate (R06447, EC 2.5.1.31). Catalysed by undecaprenyl diphosphate synthase: LA2_07155.

Other genes on the map
* LA2_06530: penicillin binding protein 1A [K05366; EC 2.4.99.28, 3.4.16.4]
* LA2_08950: penicillin-binding protein [K12555; EC 2.4.99.28, 3.4.16.4]
* LA2_04370: cell division protein FtsW [K03588; EC 2.4.99.28]
* LA2_04090: Cell division membrane protein [K05837; EC 2.4.99.28]
* LA2_04230: cell division protein FtsI/penicillin-binding protein 2 [K08724]
* LA2_08455: penicillin-binding protein [K21465]
* LA2_09075: D-alanyl-D-alanine carboxypeptidase [K07258; EC 3.4.16.4]

This pathway is Peptidoglycan biosynthesis - Lactobacillus amylovorus GRL 1112.
KEGG pathway lam00550
Class: Metabolism > Glycan biosynthesis and metabolism
